Pathway: Cyanoamino acid metabolism - Escherichia coli O104:H4 2009EL-2050 (EAEC)
KEGG pathway esm00460
Organism: Escherichia coli O104:H4 2009EL-2050 (EAEC) (Prokaryotes > Bacteria > Enterobacteria > Escherichia)
Genes are placed on KEGG's reference pathway by orthology. The organism may not use every step.
Class: Metabolism > Metabolism of other amino acids

Reactions:
L-Aspartate => L-Asparagine. ATP + L-Aspartate + Ammonia <=> AMP + Diphosphate + L-Asparagine (R00483, EC 6.3.1.1). Catalysed by aspartate--ammonia ligase: O3M_25020.
L-Asparagine => L-Aspartate. L-Asparagine + H2O <=> L-Aspartate + Ammonia (R00485, EC 3.5.1.1). Catalysed by L-asparaginase: ansB (O3M_04710), ansA (O3M_11095); L-asparaginase / beta-aspartyl-peptidase: O3M_17180.
3-Cyano-L-alanine => gamma-Glutamyl-beta-cyanoalanine. 3-Cyano-L-alanine + L-Glutamate <=> gamma-Glutamyl-beta-cyanoalanine + H2O (R03970, EC 2.3.2.2). Catalysed by gamma-glutamyltranspeptidase / glutathione hydrolase: ggt (O3M_01875).
3-Aminopropiononitrile => gamma-Glutamyl-beta-aminopropiononitrile. 3-Aminopropiononitrile + L-Glutamate <=> gamma-Glutamyl-beta-aminopropiononitrile + H2O (R03971, EC 2.3.2.2). Catalysed by gamma-glutamyltranspeptidase / glutathione hydrolase: ggt.
Dhurrin => (S)-4-Hydroxymandelonitrile. Dhurrin + H2O <=> (S)-4-Hydroxymandelonitrile + beta-D-Glucose (R10035, EC 3.2.1.21). Catalysed by beta-glucosidase: O3M_08735.
Glycine <=> L-Serine. 5,10-Methylenetetrahydrofolate + Glycine + H2O <=> Tetrahydrofolate + L-Serine (R00945, EC 2.1.2.1). Catalysed by glycine hydroxymethyltransferase: glyA (O3M_06705).
Prunasin => Mandelonitrile. Prunasin + H2O <=> Mandelonitrile + D-Glucose (R02558, EC 3.2.1.21). Catalysed by beta-glucosidase: O3M_08735.
Amygdalin => Prunasin. Prunasin + D-Glucose <=> Amygdalin + H2O (R02985, EC 3.2.1.21). Catalysed by beta-glucosidase: O3M_08735.
Lotaustralin => (2R)-2-Hydroxy-2-methylbutanenitrile. Lotaustralin + H2O <=> (2R)-2-Hydroxy-2-methylbutanenitrile + beta-D-Glucose (R10039, EC 3.2.1.21). Catalysed by beta-glucosidase: O3M_08735.
Linamarin => Acetone cyanohydrin. Linamarin + H2O <=> Acetone cyanohydrin + beta-D-Glucose (R10040, EC 3.2.1.21). Catalysed by beta-glucosidase: O3M_08735.
